Photorhabdus_luminescens_subsp._laumondii_TTO1_SEED_model (yw595/SEED): Isoleucine degradation
Organism: Photorhabdus laumondii subsp. laumondii TTO1
8 reactions and 11 genes.

1. L-Isoleucine:2-oxoglutarate aminotransferase (rxn01575), EC 2.6.1.42
   2-Oxoglutarate + L-Isoleucine <-> L-Glutamate + 3MOP  (cytosol)
   Genes: (peg.1360) or (peg.2898) or (peg.4468)

2. rxn07434, EC 1.2.4.4
   TPP + H+ + 3MOP -> CO2 + 2-Methyl-1-hydroxybutyl-TPP  (cytosol)
   Genes: (peg.1775) or (peg.2653)

3. rxn07435, EC 1.2.4.4
   Lipoamide + 2-Methyl-1-hydroxybutyl-TPP <-> TPP + S-(2-Methylbutanoyl)-dihydrolipoamide-E  (cytosol)
   Genes: (peg.1775) or (peg.2653)

4. (S)-2-methylbutanoyl-CoA:enzyme N6-(dihydrolipoyl)lysine (rxn06335), EC 2.3.1.168
   Dihydrolipoamide + 2-Methylbutyryl-CoA <-> CoA + S-(2-Methylbutanoyl)-dihydrolipoamide-E  (cytosol)
   Genes: peg.2654

5. (2S,3S)-3-hydroxy-2-methylbutanoyl-CoA:NAD+ oxidoreductase (rxn02933), EC 1.1.1.35
   NAD + 2-methyl-3-hydroxy-butyryl-CoA <-> NADH + H+ + 2-Methylacetoacetyl-CoA  (cytosol)
   Genes: (peg.3053) or (peg.4198)

6. Propanoyl-CoA:acetyl-CoA C-acyltransferase (rxn00676), EC 2.3.1.16
   Acetyl-CoA + Propionyl-CoA <-> CoA + 2-Methylacetoacetyl-CoA  (cytosol)
   Genes: (peg.3054) or (peg.4199)

7. (2S,3S)-3-Hydroxy-2-methylbutanoyl-CoA hydro-liase (rxn02934), EC 4.2.1.17
   2-methyl-3-hydroxy-butyryl-CoA <-> H2O + Tiglyl-CoA  (cytosol)
   Genes: (peg.3053) or (peg.4198)

8. (S)-2-methylbutanoyl-CoA:oxygen 2,3-oxidoreductase (rxn02268), EC 1.3.99.2
   O2 + 2 2-Methylbutyryl-CoA -> 2 H2O + 2 Tiglyl-CoA  (cytosol)
   Genes: peg.1128

Genes: peg.1360, peg.2898, peg.4468, peg.3053, peg.4198, peg.3054, peg.4199, peg.1775, peg.2653, peg.2654, peg.1128